Path2Models BMID000000141509: Lysine degradation
Organism: Clostridium thermocellum (strain ATCC 27405 / DSM 1237)
1 reaction and 1 gene.
The model assigns no subsystems; reactions are grouped by the KEGG pathway of their KEGG reaction, so a group may be only a fragment of its pathway. Arrows are two-way because the pipeline did not curate directions.

1. (S)-3-Hydroxybutanoyl-CoA hydro-lyase, EC 4.2.1.-, 4.2.1.116, 4.2.1.17, 4.2.1.55
   H2O + crotonoyl-CoA(4-) <=> (S)-3-hydroxybutanoyl-CoA(4-)  (intracellular)
   Genes: MetaCyc_GIW8_1603_MONOMER